# beta-Lactam resistance - Halomonas sp. XH26
KEGG pathway haxh01501
Organism: Halomonas sp. XH26 (Prokaryotes > Bacteria > other Gammaproteobacteria > Halomonas)
Projected from a reference pathway through KEGG orthologs, so not all of it need apply to this organism.
Only part of this genome's gene assignments is listed here.
Class: Human Diseases > Drug resistance: antimicrobial

The beta-lactam antibiotics are the most widely used group of antibiotics, which exert their effect by interfering with the structural crosslinking of peptidoglycans in bacterial cell walls. Over the past decades, a rapid increase in the number of beta-lactam-resistant clinical isolates is observed. Bacterial resistance to beta-lactam antibiotics can be achieved by any of the following strategies: producing inactivating enzymes called beta-lactamases, altering the beta-lactam targets of penicillin-binding proteins (PBPs), reducing transport of beta-lactams into the periplasmic space via changes in porins, and using the mechanisms for exclusion of beta-lactams by way of efflux pumps. Resistance may result from intrinsic properties of organisms, through gene mutations, and through plasmid- and transposon-specified genes.

## Interactions and regulation (reference wiring, genes placed by orthology)
- Key: -> activation, -| inhibition, => induced expression, =| repressed expression, --- binding, -+- dissociation, ..> indirect effect, -/- lost interaction, ... state change.
- beta-Lactam antibiotics -| mrdA; the complex of J4377_04990 [acrB]/J4377_05765 [acrB]/J4377_13775 [acrB] + J4377_04985 [acrA]/J4377_05770 [acrA]/J4377_13770 [acrA] + J4377_04980 [tolC]/J4377_14940 [tolC]/J4377_04795 [oprM]
- beta-Lactam antibiotics -> J4377_10100 [ampG] (indirect effect)
- J4377_10100 [ampG] -> nagZ (indirect effect)
- J4377_05010 [nalD]/J4377_15995 [nalD] =| J4377_04985 [acrA]/J4377_05770 [acrA]/J4377_13770 [acrA]; J4377_04990 [acrB]/J4377_05765 [acrB]/J4377_13775 [acrB]; J4377_04795 [oprM]

## Genes
- nagZ (J4377_08045): beta-N-acetylhexosaminidase [K01207; EC 3.2.1.52]
- J4377_04985: efflux RND transporter periplasmic adaptor subunit [K03585]
- J4377_05770: efflux RND transporter periplasmic adaptor subunit [K03585]
- J4377_13770: efflux RND transporter periplasmic adaptor subunit [K03585]
- mrdA (J4377_07515): penicillin-binding protein 2 [K05515; EC 3.4.16.4]
- J4377_10100: MFS transporter [K08218]
- J4377_04980: TolC family outer membrane protein [K12340]
- J4377_14940: TolC family protein [K12340]
- J4377_05010: TetR family transcriptional regulator [K18135]
- J4377_15995: TetR family transcriptional regulator [K18135]
- J4377_04990: efflux RND transporter permease subunit [K18138]
- J4377_05765: efflux RND transporter permease subunit [K18138]
- J4377_13775: efflux RND transporter permease subunit [K18138]
- J4377_04795: efflux transporter outer membrane subunit [K18139]
